One subsystem of 1735.14 (emmamglass/ProbioticsAndWomensHealth), a genome-scale metabolic model of Holdemanella biformis: 3 reactions and 1 gene.
The model file names no subsystems; reactions are grouped by the subsystem or pathway that their identifiers have in BiGG, VMH, KEGG or MetaCyc, so a group may be only a fragment of its pathway.
Gene identifiers with a prefix, such as fpa:FPR_04960, appear to be sequence matches in KEGG and can belong to other species.

1. rxn07804, EC 1.-.-.-
   Trinitrotoluene + 2 NADPH + 2 H+ ⇌ 4-Hydroxylamino-2,6-dinitrotoluene + H2O + 2 NADP  (cytosol)
   Genes: fpa:FPR_04960

2. rxn07807, EC 1.-.-.-
   2 NADH + 2 H+ + Trinitrotoluene ⇌ H2O + 2 NAD + 4-Hydroxylamino-2,6-dinitrotoluene  (cytosol)
   Genes: fpa:FPR_04960

3. rxn07832, EC 1.-.-.-
   2 NADH + 2 H+ + Trinitrotoluene ⇌ 2-Hydroxylamino-4,6-dinitrotoluene + H2O + 2 NAD  (cytosol)
   Genes: fpa:FPR_04960

Subsystem: Nitrotoluene degradation